Steroid degradation - Bacillus velezensis CAU B946
KEGG pathway baq00984
Organism: Bacillus velezensis CAU B946 (Prokaryotes > Bacteria > Bacilli > Bacillus)
The steps and any description are KEGG's general ones. This genome's genes are matched to them by orthology.
Class: Metabolism > Xenobiotics biodegradation and metabolism

Reactions:
3-[(3aS,4S,5R,7aS)-5-Hydroxy-7a-methyl-1-oxooctahydro-1H-inden-4-yl]-3-oxopropanoyl-CoA => Acetyl-CoA + (3aS,4S,5R,7aS)-5-Hydroxy-7a-methyl-1-oxooctahydro-1H-indene-4-carboxyl-CoA. 3-[(3aS,4S,5R,7aS)-5-Hydroxy-7a-methyl-1-oxooctahydro-1H-inden-4-yl]-3-oxopropanoyl-CoA + CoA <=> (3aS,4S,5R,7aS)-5-Hydroxy-7a-methyl-1-oxooctahydro-1H-indene-4-carboxyl-CoA + Acetyl-CoA (R13479, EC 2.3.1.16). Catalysed by acetyl-CoA acyltransferase: yusK (BACAU_3017).
9-Carboxy-6-methyl-3,7-dioxononanoyl-CoA => Acetyl-CoA + 7-Carboxy-4-methyl-5-oxoheptanoyl-CoA. 9-Carboxy-6-methyl-3,7-dioxononanoyl-CoA + CoA <=> 7-Carboxy-4-methyl-5-oxoheptanoyl-CoA + Acetyl-CoA (R13483, EC 2.3.1.16). Catalysed by acetyl-CoA acyltransferase: yusK.
3,24-Dioxocholest-4-en-26-oyl-CoA => Propanoyl-CoA + 3-Oxochol-4-en-24-oyl-CoA. 3,24-Dioxocholest-4-en-26-oyl-CoA + CoA <=> 3-Oxochol-4-en-24-oyl-CoA + Propanoyl-CoA (R13467, EC 2.3.1.16). Catalysed by acetyl-CoA acyltransferase: yusK.
3,22-Dioxochol-4-en-24-oyl-CoA => Acetyl-CoA + 3-Oxopregnene-20-carboxyl-CoA. 3,22-Dioxochol-4-en-24-oyl-CoA + CoA <=> 3-Oxopregnene-20-carboxyl-CoA + Acetyl-CoA (R13471, EC 2.3.1.16). Catalysed by acetyl-CoA acyltransferase: yusK.
